Path2Models BMID000000140973: Reactions with no subsystem (part 2 of 5)
Organism: Allochromatium vinosum (strain ATCC 17899 / DSM 180 / NBRC 103801 / D)
660 reactions and 426 genes.

135. MNXR24505_i, EC 4.2.1.-
   H2O + a trans-docos-2-enoyl-[acp] <=> a (R)-3-hydroxybehenoyl-[acp]  (intracellular)

136. MNXR64011_i, EC 1.1.1.100
   H(+) + a cis,cis-delta13,31-3-oxo-C50:2-[acp] + NADPH <=> a cis,cis-delta13,31-3-hydroxy C50:2-[acp] + NADP(+)  (intracellular)
   Genes: MetaCyc_GCJK_1928_MONOMER

137. MNXR24130_i, EC 1.1.1.100
   H(+) + a 3-oxo-cis-Δ5-dodecenoyl-[acp] + NADPH <=> a 3R-hydroxy cis Δ5-dodecenoyl-[acp] + NADP(+)  (intracellular)
   Genes: MetaCyc_GCJK_1928_MONOMER

138. MNXR24131_i, EC 4.2.1.59
   a trans-Δ3-cis-Δ5-dodecenoyl-[acp] + H2O <=> a 3R-hydroxy cis Δ5-dodecenoyl-[acp]  (intracellular)

139. MNXR23878_i, EC 1.1.1.100
   H(+) + NADPH + a 3-oxo-myristoyl-[acp] <=> NADP(+) + an (3R)-3-hydroxymyristoyl-[acp]  (intracellular)
   Genes: MetaCyc_GCJK_1928_MONOMER

140. MNXR38093_i, EC 2.3.1.191
   H(+) + UDP-2,3-bis(3-hydroxytetradecanoyl)-D-glucosamine(2-) + holo-[acyl-carrier protein] <=> UDP-3-O-[(3R)-3-hydroxytetradecanoyl]-D-glucosamine(1-) + an (3R)-3-hydroxymyristoyl-[acp]  (intracellular)
   Genes: MetaCyc_GCJK_2097_MONOMER

141. MNXR23879_i, EC 4.2.1.59
   H2O + a trans tetradec-2-enoyl-[acp] <=> an (3R)-3-hydroxymyristoyl-[acp]  (intracellular)

142. MNXR38095_i, EC 2.3.1.129
   UDP-N-acetyl-alpha-D-glucosamine(2-) + an (3R)-3-hydroxymyristoyl-[acp] <=> UDP-3-O-[(3R)-3-hydroxytetradecanoyl]-N-acetyl-alpha-D-glucosamine + holo-[acyl-carrier protein]  (intracellular)
   Genes: MetaCyc_GCJK_832_MONOMER or MetaCyc_GCJK_2099_MONOMER

143. MNXR64009_i, EC 2.3.1.41
   a cis-delta17-C36:1-[acp] + a malonyl-[acp] <=> a cis-delta19-3-oxo-C38:1-[acp] + CO(2) + holo-[acyl-carrier protein]  (intracellular)
   Genes: MetaCyc_GCJK_1930_MONOMER

144. MNXR64012_i, EC 1.1.1.100
   H(+) + a cis-delta19-3-oxo-C38:1-[acp] + NADPH <=> a cis-delta19-3-hydroxyC38:1-[acp] + NADP(+)  (intracellular)
   Genes: MetaCyc_GCJK_1928_MONOMER

145. MNXR64052_i, EC 1.1.1.100
   H(+) + a cis-delta7-3-oxo-C26:1-[acp] + NADPH <=> a cis-delta7-3-hydroxyC26:1-[acp] + NADP(+)  (intracellular)
   Genes: MetaCyc_GCJK_1928_MONOMER

146. MNXR64073_i, EC 1.1.1.100
   H(+) + a cis,cis-delta9,27-3-oxo-C46:2-[acp] + NADPH <=> a cis,cis-delta9,27-3-hydroxyC46:2-[acp] + NADP(+)  (intracellular)
   Genes: MetaCyc_GCJK_1928_MONOMER

147. MNXR64065_i, EC 1.1.1.100
   H(+) + a cis,cis-delta15,27-3-oxo-C46:2-[acp] + NADPH <=> a cis,cis-delta15,27-3-hydroxyC46:2-[acp] + NADP(+)  (intracellular)
   Genes: MetaCyc_GCJK_1928_MONOMER

148. MNXR64059_i, EC 1.1.1.100
   H(+) + a cis,cis-delta19,37-3-oxo-C56:2-[acp] + NADPH <=> a cis,cis-delta19,37-3-hydroxy-C56:2-[acp] + NADP(+)  (intracellular)
   Genes: MetaCyc_GCJK_1928_MONOMER

149. MNXR64051_i, EC 1.1.1.100
   H(+) + a cis-delta15-3-oxo-C34:1-[acp] + NADPH <=> a cis-delta15-3-hydroxyC34:1-[acp] + NADP(+)  (intracellular)
   Genes: MetaCyc_GCJK_1928_MONOMER

150. MNXR5632_i, EC 1.1.1.-, 1.1.1.42
   H(+) + oxalatosuccinate(3-) + NADPH <=> D-threo-isocitrate(3-) + NADP(+)  (intracellular)
   Genes: MetaCyc_GCJK_2263_MONOMER

151. MNXR444_i, EC 4.2.1.3
   H2O + cis-aconitate(3-) <=> D-threo-isocitrate(3-)  (intracellular)

152. RXN-14047
   citrate <=> D-threo-isocitrate(3-)  (intracellular)
   Genes: MetaCyc_GCJK_1535_MONOMER

153. MNXR3069_i, EC 1.1.1.42
   D-threo-isocitrate(3-) + NADP(+) <=> CO(2) + 2-oxoglutarate + NADPH  (intracellular)
   Genes: MetaCyc_GCJK_2263_MONOMER

154. MNXR19607_i, EC 1.2.4.2
   2 H(+) + a [2-oxoglutarate dehydrogenase E2 protein] N6-lipoyl-L-lysine + 2-oxoglutarate <=> a [2-oxoglutarate dehydrogenase E2 protein] N6-S-succinyldihydrolipoyl-L-lysine + CO(2)  (intracellular)
   Genes: MetaCyc_GCJK_638_MONOMER or MetaCyc_GCJK_300_MONOMER

155. MNXR63852_i, EC 2.3.1.61
   H(+) + a [2-oxoglutarate dehydrogenase E2 protein] N6-dihydrolipoyl-L-lysine + succinyl-CoA <=> CoA + a [2-oxoglutarate dehydrogenase E2 protein] N6-S-succinyldihydrolipoyl-L-lysine  (intracellular)

156. MNXR62640_i, EC 2.5.1.3
   2 H(+) + 2-Methyl-4-amino-5-hydroxymethylpyrimidine diphosphate + 2-(2-carboxy-4-methylthiazol-5-yl)ethyl phosphate <=> diphosphate(3-) + CO(2) + thiamine(1+) monophosphate(2-)  (intracellular)
   Genes: MetaCyc_GCJK_104_MONOMER

157. MNXR63788_i, EC 2.3.1.41
   H(+) + a palmitoyl-[acp] + malonyl-CoA <=> a 3-oxo-stearoyl-[acp] + CoA + CO(2)  (intracellular)
   Genes: MetaCyc_GCJK_1930_MONOMER

158. RXN3O-1803
   a palmitoyl-[acp] + a malonyl-[acp] <=> a 3-oxo-stearoyl-[acp] + CO(2) + holo-[acyl-carrier protein]  (intracellular)

159. MNXR23932_i, EC 1.1.1.100
   H(+) + a 3-oxo-stearoyl-[acp] + NADPH <=> a (R)-3-hydroxystearoyl-[acp] + NADP(+)  (intracellular)
   Genes: MetaCyc_GCJK_1928_MONOMER

160. MNXR23933_i, EC 4.2.1.59
   a trans-octadec-2-enoyl-[acp] + H2O <=> a (R)-3-hydroxystearoyl-[acp]  (intracellular)

161. MNXR64039_i, EC 1.1.1.100
   H(+) + a cis-delta13-3-oxo-C32:1-[acp] + NADPH <=> a cis-delta13-3-hydroxyC32:1-[acp] + NADP(+)  (intracellular)
   Genes: MetaCyc_GCJK_1928_MONOMER

162. MNXR23888_i, EC 1.1.1.100
   H(+) + a 3-oxo-petroslinoyl-[acp] + NADPH <=> a (R)-3-hydroxypetroselinoyl-[acp] + NADP(+)  (intracellular)
   Genes: MetaCyc_GCJK_1928_MONOMER

163. MNXR23889_i, EC 4.2.1.-
   a petrosel-2-enoyl-[acp] + H2O <=> a (R)-3-hydroxypetroselinoyl-[acp]  (intracellular)

164. MNXR19616_i, EC 1.1.1.100
   H(+) + NADPH + a 3-oxoacyl-[acp] <=> NADP(+) + a (3R)-3-hydroxyacyl-[acyl-carrier protein]  (intracellular)
   Genes: MetaCyc_GCJK_1928_MONOMER

165. MNXR19611_i, EC 4.2.1.59
   H2O + a trans-2-enoyl-[acyl-carrier protein] <=> a (3R)-3-hydroxyacyl-[acyl-carrier protein]  (intracellular)
   Genes: MetaCyc_GCJK_1234_MONOMER or MetaCyc_GCJK_2098_MONOMER

166. MNXR21506_i, EC 1.1.1.100
   H(+) + a 3-oxo-glutaryl-[acp] methyl ester + NADPH <=> a 3R-hydroxyglutaryl-[acp] methyl ester + NADP(+)  (intracellular)

167. MNXR21507_i, EC 4.2.1.59
   a 3R-hydroxyglutaryl-[acp] methyl ester <=> an enoylglutaryl-[acp] methyl ester + H2O  (intracellular)

168. MNXR62989_i, EC 1.1.1.100
   H(+) + NADPH + 3-oxo-docosapentaenoyl-CoA <=> NADP(+) + 3-hydroxy-docosapentaenoyl-CoA  (intracellular)
   Genes: MetaCyc_GCJK_1928_MONOMER

169. hydrogen:NADP+ oxidoreductase (MNXR56780_i), EC 1.12.1.2, 1.12.1.3
   H(+) + NADPH <=> NADP(+) + H2  (intracellular)
   Genes: MetaCyc_GCJK_821_MONOMER

170. hydrogen:ferredoxin oxidoreductase (MNXR56779_i), EC 1.12.7.2, 1.12.99.-
   2 H(+) + reduced ferredoxin <=> oxidized ferredoxin + H2  (intracellular)
   Genes: MetaCyc_GCJK_821_MONOMER

171. Hydrogen:NAD+ oxidoreductase (MNXR56781_i), EC 1.12.1.2, 1.8.1.15
   H(+) + NADH(2-) <=> NAD(+) + H2  (intracellular)
   Genes: MetaCyc_GCJK_821_MONOMER

172. MNXR22917_i, EC 1.8.1.4
   H(+) + NADH(2-) + a [2-oxoglutarate dehydrogenase E2 protein] N6-lipoyl-L-lysine <=> a [2-oxoglutarate dehydrogenase E2 protein] N6-dihydrolipoyl-L-lysine + NAD(+)  (intracellular)
   Genes: MetaCyc_GCJK_814_MONOMER

173. MNXR24110_i, EC 1.8.1.4
   H(+) + NADH(2-) + a [pyruvate dehydrogenase E2 protein] N6-lipoyl-L-lysine <=> a [pyruvate dehydrogenase E2 protein] N6-dihydrolipoyl-L-lysine + NAD(+)  (intracellular)
   Genes: MetaCyc_GCJK_814_MONOMER

174. MNXR24111_i, EC 2.3.1.12
   CoA + a [pyruvate dehydrogenase E2 protein] N6-S-acetyldihydrolipoyl-L-lysine <=> a [pyruvate dehydrogenase E2 protein] N6-dihydrolipoyl-L-lysine + acetyl-CoA(4-)  (intracellular)
   Genes: MetaCyc_GCJK_815_MONOMER

175. MNXR55828_i, EC 2.3.1.12
   (R)-dihydrolipoamide + acetyl-CoA(4-) <=> CoA + S-acetyldihydrolipoamide  (intracellular)
   Genes: MetaCyc_GCJK_815_MONOMER

176. MNXR22346_i, EC 3.1.2.-
   H2O + 3-[(3aS,4S,5R,7aS)-5-hydroxy-7a-methyl-1-oxo-octahydro-1H-inden-4-yl]-3-oxopropanoyl-CoA <=> H(+) + 3-[(3aS,4S,5R,7aS)-5-hydroxy-7a-methyl-1-oxo-octahydro-1H-indene-4-carboxylate + acetyl-CoA(4-)  (intracellular)

177. MNXR19386_i, EC 2.3.1.180
   CoA + CO(2) + an acetoacetyl-[acp] <=> acetyl-CoA(4-) + a malonyl-[acp]  (intracellular)
   Genes: MetaCyc_GCJK_1926_MONOMER

178. MNXR64020_i, EC 2.3.1.41
   a cis-delta11-3-oxo-C30:1-[acp] + CO(2) + holo-[acyl-carrier protein] <=> a cis-delta9-C28:1-[acp] + a malonyl-[acp]  (intracellular)
   Genes: MetaCyc_GCJK_1930_MONOMER

179. MNXR64045_i, EC 2.3.1.41
   a cis-delta5-C24:1-[acp] + a malonyl-[acp] <=> a cis-delta7-3-oxo-C26:1-[acp] + CO(2) + holo-[acyl-carrier protein]  (intracellular)
   Genes: MetaCyc_GCJK_1930_MONOMER

180. MNXR37885_i, EC 2.3.1.41
   CO(2) + a 3-oxo-palmitoyl-[acp] + holo-[acyl-carrier protein] <=> a myristoyl-[acp] + a malonyl-[acp]  (intracellular)
   Genes: MetaCyc_GCJK_1930_MONOMER

181. MNXR63797_i, EC 2.3.1.41
   H(+) + a myristoyl-[acp] + malonyl-CoA <=> CoA + CO(2) + a 3-oxo-palmitoyl-[acp]  (intracellular)
   Genes: MetaCyc_GCJK_1930_MONOMER

182. MNXR23882_i, EC 1.1.1.100
   H(+) + NADPH + a 3-oxo-palmitoyl-[acp] <=> an (R)-3-hydroxypalmitoyl-[acp] + NADP(+)  (intracellular)
   Genes: MetaCyc_GCJK_1928_MONOMER

183. MNXR20008_i, EC 4.2.1.59
   H2O + a trans hexadecenoyl-[acp] <=> an (R)-3-hydroxypalmitoyl-[acp]  (intracellular)

184. MNXR36761_i, EC 1.14.13.-
   H2O + NADP(+) + 6-methoxy-2-octaprenylhydroquinone <=> H(+) + 2-methoxy-6-(all-trans-octaprenyl)phenol + dioxygen + NADPH  (intracellular)
   Genes: MetaCyc_GCJK_2971_MONOMER

185. MNXR26467_i, EC 1.7.3.3
   H(+) + urate + H2O + dioxygen <=> 5-hydroxyisouric acid + hydrogen peroxide  (intracellular)

186. MNXR61914_i, EC 1.9.3.1
   2 H2O + 4 ferricytochrome c <=> 4 a reduced c-type cytochrome + dioxygen  (intracellular)
   Genes: MetaCyc_GCJK_793_MONOMER or MetaCyc_GCJK_792_MONOMER

187. MNXR62508_i
   3 H2O + 6 ferricytochrome c + [a SoxZY protein]-S-thiocysteine <=> 6 a reduced c-type cytochrome + [a SoxZY protein]-thiocysteine-sulfate  (intracellular)

188. MNXR62507_i
   2 ferricytochrome c + trioxidosulfanidosulfate(1-) + a SoxZY protein <=> 2 a reduced c-type cytochrome + [a SoxZY protein]-thiocysteine-sulfate  (intracellular)

189. MNXR62050_i, EC 1.7.2.5
   H2O + 2 ferricytochrome c + dinitrogen oxide <=> 2 H(+) + 2 a reduced c-type cytochrome + 2 nitric oxide  (intracellular)
   Genes: MetaCyc_GCJK_945_MONOMER

190. MNXR61920_i, EC 1.1.2.4
   2 H(+) + 2 a reduced c-type cytochrome + pyruvate <=> 2 ferricytochrome c + (R)-lactate  (intracellular)
   Genes: MetaCyc_GCJK_1968_MONOMER

191. MNXR61915_i, EC 1.11.1.5
   2 H2O + 2 ferricytochrome c <=> 2 a reduced c-type cytochrome + hydrogen peroxide  (intracellular)
   Genes: MetaCyc_GCJK_690_MONOMER

192. MNXR63084_i
   a reduced c-type cytochrome + an oxidized cytochrome c554 <=> a reduced cytochrome c554 + ferricytochrome c  (intracellular)

193. MNXR63083_i, EC 1.7.2.-
   3 H(+) + a reduced c-type cytochrome + nitric oxide <=> ferricytochrome c + hydroxylamine  (intracellular)

194. MNXR62554_i, EC 1.7.2.4
   H2O + 2 ferricytochrome c + dinitrogen <=> 2 H(+) + 2 a reduced c-type cytochrome + dinitrogen oxide  (intracellular)

195. MNXR62051_i, EC 1.7.2.1
   H2O + nitric oxide + ferricytochrome c <=> 2 H(+) + nitrite + a reduced c-type cytochrome  (intracellular)

196. MNXR61976_i, EC 1.7.2.-
   H2O + 2 ferricytochrome c + hydroxylamine <=> 5 H(+) + nitrite + 2 a reduced c-type cytochrome  (intracellular)

197. MNXR64199_i, EC 1.8.2.2
   2 ferricytochrome c + 2 trioxidosulfanidosulfate(1-) <=> 2 a reduced c-type cytochrome + tetrathionate(2-)  (intracellular)
   Genes: MetaCyc_GCJK_91_MONOMER

198. MNXR22275_i, EC 1.7.9.-
   H2O + 2 an oxidized pseudoazurin + dinitrogen oxide <=> 2 H(+) + a reduced pseudoazurin + 2 nitric oxide  (intracellular)
   Genes: MetaCyc_GCJK_945_MONOMER

199. MNXR22557_i
   pyruvate + hydroxylamine <=> H2O + pyruvate oxime  (intracellular)

200. ammonia monooxygenase (MNXR61178_i), EC 1.14.99.39
   H2O + hydroxylamine + an oxidized electron acceptor <=> NH4(+) + AH2 + dioxygen  (intracellular)

201. MNXR63485_i, EC 1.97.1.3
   AH2 + poly(sulfide) macromolecule <=> poly(sulfide) macromolecule + hydrogen sulfide + an oxidized electron acceptor  (intracellular)
   Genes: MetaCyc_GCJK_1337_MONOMER

202. MNXR37787_i
   H(+) + poly(sulfide) macromolecule <=> elemental sulfur + hydrogen sulfide  (intracellular)

203. MNXR24790_i
   elemental sulfur + glutathione <=> S-sulfanylglutathionate(1-)  (intracellular)

204. MNXR23095_i
   glutathione + intracellular S0 <=> S-sulfanylglutathionate(1-)  (intracellular)

205. MNXR37333_i
   2 H(+) + 2 S-sulfanylglutathionate(1-) <=> bisorganyltrisulfane + hydrogen sulfide  (intracellular)

206. MNXR63990_i, EC 2.8.1.8
   2 5'-deoxyadenosine + 2 L-methionine zwitterion + a [lipoyl-carrier protein] N6-lipoyl-L-lysine <=> 2 S-adenosyl-L-methionine + a [lipoyl-carrier protein] N6-octanoyl-L-lysine + 2 hydrogen sulfide  (intracellular)
   Genes: MetaCyc_GCJK_2598_MONOMER

207. MNXR62756_i, EC 2.3.1.-
   a [glycine-cleavage complex H protein] N6-octanoyl-L-lysine + lipoylprotein <=> a [lipoyl-carrier protein] N6-octanoyl-L-lysine + glycine cleavage system lipoyl carrier  (intracellular)

208. MNXR63877_i
   ATP + octanoate + lipoylprotein <=> diphosphate(3-) + AMP + a [lipoyl-carrier protein] N6-octanoyl-L-lysine  (intracellular)

209. MNXR63989_i, EC 2.3.1.181
   an octanoyl-[acp] + lipoylprotein <=> a [lipoyl-carrier protein] N6-octanoyl-L-lysine + holo-[acyl-carrier protein]  (intracellular)
   Genes: MetaCyc_GCJK_2931_MONOMER

210. MNXR64034_i, EC 2.3.1.41
   a cis-delta11-C30:1-[acp] + a malonyl-[acp] <=> a cis-delta13-3-oxo-C32:1-[acp] + CO(2) + holo-[acyl-carrier protein]  (intracellular)
   Genes: MetaCyc_GCJK_1930_MONOMER

211. MNXR64047_i, EC 2.3.1.41
   a cis-delta13-C32:1-[acp] + a malonyl-[acp] <=> a cis-delta15-3-oxo-C34:1-[acp] + CO(2) + holo-[acyl-carrier protein]  (intracellular)
   Genes: MetaCyc_GCJK_1930_MONOMER

212. MNXR64038_i, EC 2.3.1.41
   a cis-docos-3-enoyl-[acp] + a malonyl-[acp] <=> a cis-delta5-3-oxo-C24:1-[acp] + CO(2) + holo-[acyl-carrier protein]  (intracellular)
   Genes: MetaCyc_GCJK_1930_MONOMER

213. MNXR64080_i, EC 1.1.1.100
   H(+) + a cis-delta5-3-oxo-C24:1-[acp] + NADPH <=> a cis-delta5-3-hydroxyC24:1-[acp] + NADP(+)  (intracellular)
   Genes: MetaCyc_GCJK_1928_MONOMER

214. MNXR62701_i
   H(+) + NADPH + selenodiglutathione(2-) <=> H(+) + NADP(+) + glutathione + glutathioselenol(1-)  (intracellular)

215. MNXR62703_i
   H(+) + NADPH + glutathioselenol(1-) <=> NADP(+) + glutathione + hydrogen selenide  (intracellular)

216. S-(2-Hydroxyacyl)glutathione hydrolase (MNXR59599_i), EC 3.1.2.6
   H2O + S-(2-hydroxyacyl)glutathione <=> glutathione + 2-hydroxy carboxylate  (intracellular)
   Genes: MetaCyc_GCJK_446_MONOMER

217. MNXR62674_i, EC 1.8.4.9
   3 H(+) + selenous acid + AMP + glutathione disulfide(2-) <=> 2 H(+) + adenosine 5'-phosphoselenate + 2 glutathione  (intracellular)

218. MNXR20655_i, EC 1.8.4.-
   2 glutathione + an oxidized glutaredoxin <=> glutathione disulfide(2-) + a reduced glutaredoxin  (intracellular)

219. MNXR64079_i, EC 1.1.1.100
   H(+) + a cis,cis-delta17,29-3-oxo-C48:2-[acp] + NADPH <=> a cis,cis-delta17,29-3-hydroxyC48:2-[acp] + NADP(+)  (intracellular)
   Genes: MetaCyc_GCJK_1928_MONOMER

220. MNXR64035_i, EC 1.1.1.100
   H(+) + a cis-delta9-3-oxo-C28:1-[acp] + NADPH <=> a cis-delta9-3-hydroxyC28:1-[acp] + NADP(+)  (intracellular)
   Genes: MetaCyc_GCJK_1928_MONOMER

221. MNXR64021_i, EC 1.1.1.100
   H(+) + a cis-delta11-3-oxo-C30:1-[acp] + NADPH <=> a cis-delta11-3-hydroxyC30:1-[acp] + NADP(+)  (intracellular)
   Genes: MetaCyc_GCJK_1928_MONOMER

222. MNXR64043_i, EC 1.1.1.100
   H(+) + a cis-delta21-3-oxo-C40:1-[acp] + NADPH <=> a cis-delta21-3-hydroxyC40:1-[acp] + NADP(+)  (intracellular)
   Genes: MetaCyc_GCJK_1928_MONOMER

223. MNXR32099_i, EC 1.3.1.54
   H(+) + NADPH + precorrin-6A <=> NADP(+) + precorrin-6B  (intracellular)
   Genes: MetaCyc_GCJK_1094_MONOMER

224. MNXR64031_i, EC 1.1.1.100
   H(+) + a cis,cis-delta13,25-3-oxo-C44:2-[acp] + NADPH <=> a cis,cis-delta13,25-3-hydroxyC44:2-[acp] + NADP(+)  (intracellular)
   Genes: MetaCyc_GCJK_1928_MONOMER

225. MNXR23892_i, EC 1.1.1.100
   H(+) + a 3-oxo-cis-vaccenoyl-[acp] + NADPH <=> a (R)-3-hydroxy-cis-vaccenoyl-[acp] + NADP(+)  (intracellular)
   Genes: MetaCyc_GCJK_1928_MONOMER

226. MNXR23893_i, EC 4.2.1.59
   a (R)-3-hydroxy-cis-vaccenoyl-[acp] <=> a cis-vaccen-2-enoyl-[acp] + H2O  (intracellular)

227. MNXR23894_i
   H(+) + a cis-vaccen-2-enoyl-[acp] + NADPH <=> a cis-vaccenoyl-[acp] + NADP(+)  (intracellular)

228. MNXR37890_i, EC 3.1.2.14
   H(+) + cis-vaccenate + holo-[acyl-carrier protein] <=> a cis-vaccenoyl-[acp] + H2O  (intracellular)

229. RXN-14014
   (4S)-4-hydroxy-2,3,4,5-tetrahydro-(2S)-dipicolinate + NADPH + H(+) <=> (S)-2,3,4,5-tetrahydrodipicolinate(2-) + NADP(+) + H2O  (intracellular)
   Genes: MetaCyc_GCJK_1886_MONOMER

230. MNXR20965_i, EC 1.1.1.100
   H(+) + a 3-oxo-cis-Δ7-tetradecenoyl-[acp] + NADPH <=> a 3R-hydroxy cis Δ7-tetradecenoyl-[acp] + NADP(+)  (intracellular)
   Genes: MetaCyc_GCJK_1928_MONOMER

231. MNXR20966_i, EC 4.2.1.59
   a 3R-hydroxy cis Δ7-tetradecenoyl-[acp] <=> a trans-Δ3-cis-Δ7-tetradecenoyl-[acp] + H2O  (intracellular)

232. MNXR20967_i, EC 1.3.1.10
   H(+) + a trans-Δ3-cis-Δ7-tetradecenoyl-[acp] + NADPH <=> a cis-Δ7-tetradecenoyl-[acp] + NADP(+)  (intracellular)

233. MNXR37316_i, EC 2.3.1.41
   a 3-oxo-cis-Δ9-hexadecenoyl-[acp] + CO(2) + holo-[acyl-carrier protein] <=> a cis-Δ7-tetradecenoyl-[acp] + a malonyl-[acp]  (intracellular)

234. MNXR37884_i, EC 2.3.1.41
   CO(2) + a 3-oxo-myristoyl-[acp] + holo-[acyl-carrier protein] <=> a dodecanoyl-[acp] + a malonyl-[acp]  (intracellular)

235. MNXR37931_i
   a cis-Δ3-decenoyl-[acp] + a malonyl-[acp] <=> a 3-oxo-cis-Δ5-dodecenoyl-[acp] + CO(2) + holo-[acyl-carrier protein]  (intracellular)
   Genes: MetaCyc_GCJK_1926_MONOMER

236. MNXR62757_i, EC 2.3.1.181
   holo-[acyl-carrier protein] + a [glycine-cleavage complex H protein] N6-octanoyl-L-lysine <=> an octanoyl-[acp] + glycine cleavage system lipoyl carrier  (intracellular)
   Genes: MetaCyc_GCJK_2931_MONOMER

237. MNXR63794_i, EC 2.3.1.41
   H(+) + an octanoyl-[acp] + malonyl-CoA <=> CoA + CO(2) + a 3-oxo-decanoyl-[acp]  (intracellular)
   Genes: MetaCyc_GCJK_1930_MONOMER

238. MNXR37882_i, EC 2.3.1.41
   CO(2) + a 3-oxo-decanoyl-[acp] + holo-[acyl-carrier protein] <=> an octanoyl-[acp] + a malonyl-[acp]  (intracellular)

239. MNXR23950_i, EC 1.3.1.9
   H(+) + NADH(2-) + a trans oct-2-enoyl-[acp] <=> an octanoyl-[acp] + NAD(+)  (intracellular)

240. MNXR22918_i, EC 1.8.1.4
   H(+) + NADH(2-) + an [apo BCAA dehydrogenase E2 protein] N6-lipoyl-L-lysine <=> an [apo BCAA dehydrogenase E2 protein] N6-dihydrolipoyl-L-lysine + NAD(+)  (intracellular)
   Genes: MetaCyc_GCJK_814_MONOMER

241. MNXR37192_i, EC 2.3.1.168
   2-methylbutanoyl-CoA + an [apo BCAA dehydrogenase E2 protein] N6-dihydrolipoyl-L-lysine <=> [lipoamide acyltransferase] N6-S-[2-methylbutanoyl]dihydrolipoyl-L-lysine + CoA  (intracellular)

242. MNXR20554_i, EC 1.2.4.4
   (S)-3-methyl-2-oxovalerate + an [apo BCAA dehydrogenase E2 protein] N6-lipoyl-L-lysine <=> [lipoamide acyltransferase] N6-S-[2-methylbutanoyl]dihydrolipoyl-L-lysine + CO(2)  (intracellular)

243. MNXR63793_i, EC 2.3.1.41
   H(+) + a hexanoyl-[acp] + malonyl-CoA <=> CoA + CO(2) + a 3-oxo-octanoyl-[acp]  (intracellular)
   Genes: MetaCyc_GCJK_1930_MONOMER

244. MNXR37881_i, EC 2.3.1.41
   CO(2) + a 3-oxo-octanoyl-[acp] + holo-[acyl-carrier protein] <=> a malonyl-[acp] + a hexanoyl-[acp]  (intracellular)

245. MNXR24531_i, EC 2.3.1.41
   CoA + CO(2) + a 3-oxo-behenoyl-[acp] <=> icosanoyl-CoA(4-) + a malonyl-[acp]  (intracellular)
   Genes: MetaCyc_GCJK_1926_MONOMER or MetaCyc_GCJK_1930_MONOMER

246. MNXR61508_i, EC 2.3.1.41
   CO(2) + a 3-oxoacyl-[acp] + holo-[acyl-carrier protein] <=> a malonyl-[acp] + acyl-[acyl-carrier protein]  (intracellular)
   Genes: MetaCyc_GCJK_1930_MONOMER

247. MNXR47463_i, EC 2.3.1.41
   CO(2) + an acetoacetyl-[acp] + holo-[acyl-carrier protein] <=> acetyl-[acyl-carrier protein] + a malonyl-[acp]  (intracellular)
   Genes: MetaCyc_GCJK_1926_MONOMER

248. MNXR37883_i, EC 2.3.1.41
   CO(2) + a 3-oxo-dodecanoyl-[acp] + holo-[acyl-carrier protein] <=> a decanoyl-[acp] + a malonyl-[acp]  (intracellular)

249. MNXR63795_i, EC 2.3.1.41
   H(+) + a decanoyl-[acp] + malonyl-CoA <=> CoA + CO(2) + a 3-oxo-dodecanoyl-[acp]  (intracellular)
   Genes: MetaCyc_GCJK_1930_MONOMER

250. MNXR63796_i, EC 2.3.1.41
   H(+) + a dodecanoyl-[acp] + malonyl-CoA <=> CoA + CO(2) + a 3-oxo-myristoyl-[acp]  (intracellular)
   Genes: MetaCyc_GCJK_1930_MONOMER

251. MNXR24112_i, EC 1.2.4.1
   H(+) + pyruvate + a [pyruvate dehydrogenase E2 protein] N6-lipoyl-L-lysine <=> CO(2) + a [pyruvate dehydrogenase E2 protein] N6-S-acetyldihydrolipoyl-L-lysine  (intracellular)

252. MNXR62612_i
   Thiamine diphosphate + a [pyruvate dehydrogenase E2 protein] N6-S-acetyldihydrolipoyl-L-lysine <=> a [pyruvate dehydrogenase E2 protein] N6-lipoyl-L-lysine + 2-Hydroxyethyl-ThPP  (intracellular)

253. 2-Acetolactate pyruvate-lyase (carboxylating) (MNXR56370_i), EC 2.2.1.6
   pyruvate + 2-Hydroxyethyl-ThPP <=> H(+) + 2-acetyllactate + Thiamine diphosphate  (intracellular)
   Genes: Alvin_0948 or Alvin_0949

254. MNXR63289_i
   H(+) + 2-acetyllactate + an oxidized electron acceptor <=> CO(2) + butane-2,3-dione + AH2  (intracellular)

255. MNXR62055_i, EC 1.14.-.-
   H2O + 3-demethylubiquinol-8 + an oxidized electron acceptor <=> 5-methoxy-2-methyl-3-octaprenylhydroquinone + AH2 + dioxygen  (intracellular)
   Genes: MetaCyc_GCJK_2972_MONOMER

256. MNXR36762_i, EC 2.1.1.201
   H(+) + 5-methoxy-2-methyl-3-octaprenylhydroquinone + S-adenosyl-L-homocysteine <=> S-adenosyl-L-methionine + 6-methoxy-2-octaprenylhydroquinone  (intracellular)
   Genes: MetaCyc_GCJK_3041_MONOMER

257. MNXR9218_i, EC 2.1.1.195
   2 H(+) + S-adenosyl-L-homocysteine + cobalt-precorrin-6A <=> S-adenosyl-L-methionine + cobalt-precorrin-5B  (intracellular)

258. MNXR9226_i, EC 3.7.1.12
   H2O + cobalt-precorrin-5A <=> H(+) + cobalt-precorrin-5B + acetaldehyde  (intracellular)
   Genes: MetaCyc_GCJK_1853_MONOMER

259. MNXR1047_i, EC 1.11.1.6
   2 H2O + acetaldehyde <=> hydrogen peroxide + ethanol  (intracellular)
   Genes: MetaCyc_GCJK_493_MONOMER

260. MNXR37815_i, EC 2.1.1.151
   H(+) + S-adenosyl-L-homocysteine + cobalt-precorrin-3 <=> S-adenosyl-L-methionine + cobalt-precorrin-2  (intracellular)
   Genes: MetaCyc_GCJK_1093_MONOMER

261. R02961 (MNXR19359_i), EC 2.1.1.72
   H(+) + DNA-6-Methyl-Amino-Purines + S-adenosyl-L-homocysteine <=> DNA-Adenines + S-adenosyl-L-methionine  (intracellular)
   Genes: MetaCyc_GCJK_2654_MONOMER or MetaCyc_GCJK_3241_MONOMER

262. MNXR49698_i, EC 2.1.1.-
   S-adenosyl-L-homocysteine + a methylated methyl acceptor <=> S-adenosyl-L-methionine + a demethylated methyl acceptor  (intracellular)

263. MNXR61903_i, EC 2.1.1.80
   S-adenosyl-L-methionine + peptidyl-glutamate <=> a protein-L-glutamate--O5-methyl-ester + S-adenosyl-L-homocysteine  (intracellular)
   Genes: MetaCyc_GCJK_604_MONOMER or MetaCyc_GCJK_675_MONOMER or MetaCyc_GCJK_763_MONOMER or MetaCyc_GCJK_1186_MONOMER or MetaCyc_GCJK_1599_MONOMER or MetaCyc_GCJK_2281_MONOMER or MetaCyc_GCJK_2363_MONOMER or MetaCyc_GCJK_2523_MONOMER or MetaCyc_GCJK_2946_MONOMER

264. MNXR62022_i, EC 3.1.1.61
   methanol + peptidyl-glutamate <=> a protein-L-glutamate--O5-methyl-ester + H2O  (intracellular)
   Genes: MetaCyc_GCJK_948_MONOMER or MetaCyc_GCJK_2983_MONOMER or MetaCyc_GCJK_605_MONOMER or MetaCyc_GCJK_1597_MONOMER or MetaCyc_GCJK_2278_MONOMER or MetaCyc_GCJK_2521_MONOMER

265. MNXR5286_i, EC 2.1.1.107
   H(+) + 2 S-adenosyl-L-homocysteine + precorrin-2(7-) <=> 2 S-adenosyl-L-methionine + uroporphyrinogen III(8-)  (intracellular)
   Genes: MetaCyc_GCJK_2660_MONOMER

266. MNXR20781_i, EC 1.97.1.-
   S-adenosyl-L-methionine + an inactive ribonucleoside triphosphate reductase <=> an active ribonucleoside triphosphate reductase + 5'-deoxyadenosine + L-methionine zwitterion  (intracellular)
   Genes: MetaCyc_GCJK_2341_MONOMER

267. MNXR49860_i, EC 2.8.1.-
   H(+) + S-adenosyl-L-homocysteine + 5'-deoxyadenosine + L-methionine zwitterion + an unsulfurated sulfur acceptor + 2-methylthio-N-6-isopentyl adenosine-37 tRNA <=> 2 S-adenosyl-L-methionine + N-6-isopentyl adenosine-37 tRNA + S-sulfanyl-[acceptor]  (intracellular)
   Genes: MetaCyc_GCJK_1999_MONOMER

268. MNXR49040_i, EC 2.8.1.6
   H(+) + biotin + 2 5'-deoxyadenosine + 2 L-methionine zwitterion + an unsulfurated sulfur acceptor <=> dethiobiotin(1-) + 2 S-adenosyl-L-methionine + S-sulfanyl-[acceptor]  (intracellular)
   Genes: MetaCyc_GCJK_537_MONOMER

269. MNXR49618_i
   an L-cysteine desulfurase + S-sulfanyl-[acceptor] <=> an [L-cysteine desulfurase]-S-sulfanyl-L-cysteine + a sulfur acceptor  (intracellular)
   Genes: MetaCyc_GCJK_1420_MONOMER

270. MNXR22178_i, EC 2.8.1.11
   a carboxy-adenylated small subunit of molybdopterin synthase + an [L-cysteine desulfurase]-S-sulfanyl-L-cysteine <=> a thiocarboxylated small subunit of molybdopterin synthase + AMP + an L-cysteine desulfurase  (intracellular)

271. MNXR63500_i, EC 2.8.1.12
   2 a small subunit of molybdopterin synthase + molybdopterin(3-) <=> 2 a thiocarboxylated small subunit of molybdopterin synthase + precursor Z + H2O  (intracellular)
   Genes: MetaCyc_GCJK_3172_MONOMER

272. MNXR9544_i, EC 4.1.99.18
   diphosphate(3-) + precursor Z <=> GTP  (intracellular)
   Genes: MetaCyc_GCJK_586_MONOMER